Diaphorobacter-nitroreducens (paromita98/RECONSTRUCTION-OF-GENOME-SCALE-METABOLIC-MODEL): heme b biosynthesis I (aerobic)
Organism: Diaphorobacter nitroreducens
7 reactions and 2 genes.

1. Uroporphyrinogen-III carboxy-lyase, EC 4.1.1.37
   4 H+ + UroporphyrinogenIII => 4 CO2 + CoproporphyrinogenIII  (cytosol)
   Genes: NZ_CP016278_1_3642733_3641627
   KEGG R03197; MetaNetX MNXR105140

2. Coproporphyrinogen:oxygen oxidoreductase(decarboxylating), EC 1.3.3.3
   2 H+ + O2 + CoproporphyrinogenIII => 2 H2O + 2 CO2 + ProtoporphyrinogenIX  (cytosol)
   Genes: NZ_CP016278_1_1229158_1228229
   KEGG R03220; MetaNetX MNXR96880

3. Protoporphyrinogen-IX:oxygen oxidoreductase, EC 1.3.3.4
   3 O2 + 2 ProtoporphyrinogenIX => 6 H2O + 2 Protoporphyrin  (cytosol)

4. protoporphyrinogen oxidase (aerobic), EC 1.3.3.4
   1.5 O2 + ProtoporphyrinogenIX => 3 H2O + Protoporphyrin  (cytosol)

5. protoporphyrinogen oxidase (anaerobic), EC 1.3.3.4
   3 Fumarate + ProtoporphyrinogenIX => 3 Succinate + Protoporphyrin  (cytosol)

6. coproporphyrinogen oxidase, EC 1.3.3.3
   2 H+ + 2 O2 + CoproporphyrinogenIII => 2 CO2 + 2 H2O2 + ProtoporphyrinogenIX  (cytosol)
   Genes: NZ_CP016278_1_1229158_1228229

7. Uroporphyrinogen I carboxy-lyase, EC 4.1.1.37
   4 H+ + UroporphyrinogenI => 4 CO2 + CoproporphyrinogenI  (cytosol)
   Genes: NZ_CP016278_1_3642733_3641627
   KEGG R04972; MetaNetX MNXR105141